908937.28 (emmamglass/ProbioticsAndWomensHealth): Riboflavin metabolism
Organism: Prevotella dentalis DSM 3688
10 reactions and 8 genes.
The model file names no subsystems; reactions are grouped by the subsystem or pathway that their identifiers have in BiGG, VMH, KEGG or MetaCyc, so a group may be only a fragment of its pathway.
The model names genes by KEGG entries, such as pdt:Prede_1206. These are probably homologs, not this organism's own genes.

reaction | equation | compartment | EC | gene rule | PMID
rxn33143_c: 5-Amino-6-(5-Phosphoribitylamino)Uracil:Nadp+ 1'-Oxidoreductase | 5-Amino-6--5-phosphoribitylaminouracil + NADP <=> NADPH + H+ + 5-Amino-6--5-phosphoribosylaminouracil | cytosol | 1.1.1.193 | pdt:Prede_1206 | -
rxn31834_c: 5-amino-6-(5-phosphoribitylamino)uracil phosphatase | H2O + 5-Amino-6--5-phosphoribitylaminouracil => Phosphate + 4--1-D-Ribitylamino-5-aminouracil | cytosol | 3.1.3.-, 3.1.3.104 | erm:EYR00_04730 or pdt:Prede_1689 | -
rxn32021_c: 5-amino-6-(D-ribitylamino)uracil butanedionetransferase | 4--1-D-Ribitylamino-5-aminouracil + 3-4-dihydroxy-2-butanone4-phosphate => 2 H2O + Phosphate + H+ + 6-7-Dimethyl-8--1-D-ribityllumazine | cytosol | 2.5.1.78 | pdt:Prede_2331 | -
rxn32591_c: 6,7-Dimethyl-8-(1-D-ribityl)lumazine:6,7-dimethyl-8-(1-D-ribityl) | 2 6-7-Dimethyl-8--1-D-ribityllumazine + H+ => Riboflavin + 4--1-D-Ribitylamino-5-aminouracil | cytosol | 2.5.1.9 | pdt:Prede_1862 | -
rxn32424_c: ATP:riboflavin 5'-phosphotransferase | ATP + Riboflavin <=> ADP + FMN | cytosol | 2.7.1.26 | sbr:SY1_23010 or pdt:Prede_0018 | -
rxn38689_c: Fmn Hydrolase | H2O + FMN => Phosphate + H+ + Riboflavin | cytosol | 3.1.3.-, 3.1.3.102, 3.1.3.2 | erm:EYR00_04730 or pdt:Prede_1689 | -
rxn33129_c: ATP:FMN adenylyltransferase | ATP + FMN => PPi + FAD | cytosol | 2.7.7.2 | sbr:SY1_23010 or pdt:Prede_0018 | -
rxn32814_c: 3,4-Dihydroxy-2-butanone 4-phosphate synthase | D-Ribulose5-phosphate => 3-4-dihydroxy-2-butanone4-phosphate + Formate + H+ | cytosol | 4.1.99.12 | pdt:Prede_0299 | -
rxn32287_c: GTP 7,8-8,9-dihydrolase (diphosphate-forming) | 3 H2O + GTP => PPi + Formate + 3 H+ + 2,5-Diamino-6-(5'-phosphoribosylamino)-4-pyrimidineone | cytosol | 3.5.4.25 | pdt:Prede_0299 | -
rxn32932_c: 2,5-Diamino-6-hydroxy-4-(5-phosphoribosylamino)-pyrimidine 2-aminohydrolase | 2,5-Diamino-6-(5'-phosphoribosylamino)-4-pyrimidineone + H2O + H+ => 5-Amino-6--5-phosphoribosylaminouracil + NH3 | cytosol | 3.5.4.26 | pdt:Prede_1206 | -